A KEGG organism pathway
Organism: Cutibacterium acnes SK137 (Prokaryotes > Bacteria > Actinomycetota > Cutibacterium)
The steps and any description are KEGG's general ones. This genome's genes are matched to them by orthology.

## Reactions
- L-Selenocysteine => L-Alanine + Hydrogen selenide. L-Selenocysteine + Reduced acceptor <=> Hydrogen selenide + L-Alanine + Acceptor (R03599, EC 4.4.1.16). Catalysed by cysteine desulfurase / selenocysteine lyase: sufS (HMPREF0675_4612).
- L-Selenomethionine => Selenomethionyl-tRNA(Met). ATP + L-Selenomethionine + tRNA(Met) <=> AMP + Diphosphate + Selenomethionyl-tRNA(Met) (R04773, EC 6.1.1.10). Catalysed by methionyl-tRNA synthetase: metG (HMPREF0675_4781).
- Selenite => Hydrogen selenide. Hydrogen selenide + 3 NADP+ + 3 H2O <=> Selenite + 3 NADPH + 5 H+ (R03596, EC 1.8.1.9). Catalysed by thioredoxin reductase (NADPH): trxB (HMPREF0675_5387).
- Methylselenic acid => Methaneselenol. 2 NADPH + 2 H+ + Methylselenic acid <=> 2 NADP+ + 2 H2O + Methaneselenol (R09372, EC 1.8.1.9). Catalysed by thioredoxin reductase (NADPH): trxB.

The pathway described above: Selenocompound metabolism - Cutibacterium acnes SK137
KEGG pathway pak00450
Class: Metabolism > Metabolism of other amino acids
